One subsystem of 851.301 (emmamglass/PATHGENN), a genome-scale metabolic model of Fusobacterium nucleatum: 9 reactions and 8 genes.
The model file names no subsystems; reactions are grouped by the subsystem or pathway that their identifiers have in BiGG, VMH, KEGG or MetaCyc, so a group may be only a fragment of its pathway.
Identifiers like fnu:FN0915 are KEGG genes, often of other species, which seem to stand in for this genome's matching genes.

- TRHL + Protein N-pros-phosphohistidine <=> Trehalose 6-phosphate + Protein histidine in the cytosol. rxn11965 (EC 2.7.1.69), encoded by fnu:FN0915.
- Trehalose 6-phosphate + H2O <=> ALPHA-D-GLUCOSE + 6-O-phosphonato-alpha-D-glucopyranose in the cytosol. Alpha,Alpha-Trehalose-6-Phosphate Phosphoglucohydrolase (EC 3.2.1.122), encoded by elp:P12B_c3817.
- maltose-6-phosphate + H2O <=> ALPHA-D-GLUCOSE + 6-O-phosphonato-alpha-D-glucopyranose in the cytosol. Maltose-6'-phosphate 6-phosphoglucohydrolase (EC 3.2.1.122), encoded by elp:P12B_c3817.
- H2O + Sucrose <=> FRUCTOSE + ALPHA-D-GLUCOSE in the cytosol. R06088 (EC 3.2.1.20, 3.2.1.26, 3.2.1.48), encoded by fhw:RN87_09490.
- Maltose + Protein N-pros-phosphohistidine <=> maltose-6-phosphate + Protein histidine in the cytosol. Protein-N(pai)-phosphohistidine:sugar N(pai)-phosphotransferase (EC 2.7.1.69), encoded by fnu:FN0915.
- Sucrose + Protein N-pros-phosphohistidine <=> 6-Phosphosucrose + Protein histidine in the cytosol. R06212 (EC 2.7.1.69), encoded by fhw:RN87_09485.
- H2O + 6-Phosphosucrose <=> D-glucose-6-phosphate + D-Fructose in the cytosol. Beta-Fructofuranosidase (EC 3.2.1.26), encoded by fhw:RN87_09490.
- ATP + Glucose-1-phosphate => ADPglucose + PPi in the cytosol. Adenosine Diphosphate Glucose Pyrophosphorylase (EC 2.7.7.27), encoded by fnu:FN0855 or fhw:RN87_07535.
- Amylose + Glucose-1-phosphate <=> Starch + Phosphate in the cytosol. 1,4-alpha-D-Glucan:orthophosphate alpha-D-glucosyltransferase (EC 2.4.1.1), encoded by fhw:RN87_07550 or fhw:RN87_07555.

Genes: elp:P12B_c3817, fnu:FN0915, fnu:FN0855, fhw:RN87_07535, fhw:RN87_07550, fhw:RN87_07555, fhw:RN87_09485, fhw:RN87_09490

Subsystem: Starch and sucrose metabolism